Alanine and aspartate metabolism in Klebsiella pneumoniae 540 1460
Subsystem of AGORA2 Klebsiella pneumoniae 540 1460, a genome-scale metabolic model of Klebsiella pneumoniae 540 1460, version 2.01. It holds 14 reactions and 28 genes.
Reactions are grouped by the subsystem they have in other AGORA2 strains.

reaction | equation | compartment | EC | gene rule | PMID
AGTi: Alanine glyoxylate aminotransferase (irreversible) | L-alanine + glyoxylate => Glycine + Pyruvate | cytoplasm | 2.6.1.44 | J053_RS22435 and J053_RS22435 | -
ALAR: Alanine Racemase | L-alanine <=> D-alanine | cytoplasm | 5.1.1.1 | 1304923.3.257.peg or 1304923.3.4242.peg | -
ALAALA: D-alanine--D-alanine ligase (EC 6.3.2.4) | 2 D-alanine + ATP => ADP + D-Alanyl-D-alanine + H+ + phosphate | cytoplasm | 6.3.2.4 | - | -
DAAD: D-Amino acid dehydrogenase | D-alanine + FAD + H2O => FADH2 + Ammonium + Pyruvate | cytoplasm | 1.4.99.1 | J053_RS25605 or WP_002910888.1 or J053_RS21685 | -
NACASPAH: N-Acetyl-L-Aspartate Amidohydrolase | N-acetyl-L-aspartate(2-) + H2O => Acetate + L-aspartate | cytoplasm | 3.5.1.15 | WP_002898927.1 or J053_RS13765 | -
ARGSS: Argininosuccinate Synthase | L-aspartate + ATP + L-citrulline => AMP + N(omega)-(L-Arginino)succinate + H+ + Diphosphate | cytoplasm | 6.3.4.5 | 1304923.3.1866_23.peg | -
ARGSL: Argininosuccinate Lyase | N(omega)-(L-Arginino)succinate <=> L-arginine + Fumarate | cytoplasm | 4.3.2.1 | 1304923.3.3057_26.peg or 1304923.3.4471_25.peg | -
ASNS1: Asparagine Synthase (Glutamine-Hydrolysing) | L-aspartate + ATP + L-glutamine + H2O => AMP + L-asparagine + L-glutamate + H+ + Diphosphate | cytoplasm | 6.3.5.4 | 1304923.3.4092_11.peg | -
ASPNH4L: L Aspartate ammonia ligase ADP forming | L-aspartate + ATP + Ammonium <=> ADP + L-asparagine + H+ + phosphate | cytoplasm | - | J053_RS14735 | -
HAGAT: L-Asparagine:hydroxylamine gamma-aspartyltransferase | L-asparagine + H+ + Hydroxylamine <=> L-Aspartylhydroxamate + Ammonium | cytoplasm | - | WP_002894943.1 or WP_004198770.1 | -
r0127: L-Asparagine Amidohydrolase / Cyanoamino Acid Metabolism / Nitrogen Metabolism Ec:3.5.1.1 Ec:3.5.1.38 | L-asparagine + H2O => L-aspartate + Ammonium | cytoplasm | 3.5.1.38 | 1304923.3.2678_16.peg or 1304923.3.4443_15.peg | -
ASNS2: asparagine synthetase | L-aspartate + ATP + Ammonium => AMP + L-asparagine + H+ + Diphosphate | cytoplasm | 6.3.1.1 | 1304923.3.1199.peg | -
ASPT: L-aspartase | L-aspartate => Fumarate + Ammonium | cytoplasm | 4.3.1.1 | J053_RS13370 or WP_002885424.1 | -
ASPTA: Aspartate Transaminase | 2-Oxoglutarate + L-aspartate <=> L-glutamate + Oxaloacetate | cytoplasm | 2.6.1.1 | 1304923.3.2016.peg or 1304923.3.2260.peg or 1304923.3.3478.peg or 1304923.3.4101.peg or 1304923.3.4102.peg or 1304923.3.4809.peg or 1304923.3.4827.peg or 1304923.3.725.peg | -